agita_genomic (mishakula-group/Dechloromonas_agitata_GSM): phenylethanol biosynthesis
Organism: an organism or community that the file does not name
27 reactions and 3 genes.

reaction | equation | compartment | EC | gene rule | PMID
Tryptamine:oxygen oxidoreductase(deaminating) | H2O-c0 + O2-c0 + Tryptamine-c0 => H2O2-c0 + NH3-c0 + Indoleacetaldehyde-c0 | cytosol | 1.4.3.4, 1.4.3.9 | NZ_KI912532_1_389072_387834 | -
Tyramine:oxygen oxidoreductase(deaminating)(flavin-containing) | H2O-c0 + O2-c0 + Tyramine-c0 => H2O2-c0 + NH3-c0 + 4-Hydroxyphenylacetaldehyde-c0 | cytosol | 1.4.3.4, 1.4.3.9 | NZ_KI912532_1_389072_387834 | -
4-Hydroxyphenylethanol:NAD+ oxidoreductase | NAD-c0 + Tyrosol <=> H+-c0 + NADH-c0 + 4-Hydroxyphenylacetaldehyde-c0 | cytosol | 1.1.1.1 | NZ_KI912532_1_1578478_1579611 | -
ethanol:NAD+ oxidoreductase | NAD-c0 + Ethanol-c0 <=> H+-c0 + NADH-c0 + Acetaldehyde-c0 | cytosol | 1.1.1.1 | NZ_KI912532_1_1578478_1579611 | -
retinol:NAD+ oxidoreductase | NAD-c0 + Retinol-c0 <=> H+-c0 + NADH-c0 + Retinal-c0 | cytosol | 1.1.1.1 | NZ_KI912532_1_1578478_1579611 | -
Propane-1,3-diol:NAD+ 1-oxidoreductase | H+-c0 + NADH-c0 + Propanal-c0 <=> NAD-c0 + Optal-c0 | cytosol | 1.1.1.202 | NZ_KI912532_1_1578478_1579611 | -
Glycerol:NAD+ oxidoreductase | NAD-c0 + Glycerol-c0 => H+-c0 + NADH-c0 + D-Glyceraldehyde-c0 | cytosol | 1.1.1.21, 1.1.1.139 | NZ_KI912532_1_1578478_1579611 or NZ_KI912532_1_2258826_2259962 | - Closed in the default model.
Phenylethylalcohol:NAD+ oxidoreductase | NAD-c0 + 2-phenylethanol-c0 <=> H+-c0 + NADH-c0 + alpha-Tolualdehyde-c0 | cytosol | 1.1.1.1 | NZ_KI912532_1_1578478_1579611 | -
rxn03282 | NAD-c0 + 5beta-Cholestane-3alpha,7alpha,26-triol <=> H+-c0 + NADH-c0 + 3alpha,7alpha-Dihydroxy-5beta-cholestan-26-al | cytosol | 1.1.1.1 | NZ_KI912532_1_1578478_1579611 | -
3,4-dihydroxyphenylethyleneglycol:NAD+ oxidoreductase | NAD-c0 + 3,4-Dihydroxyphenylethyleneglycol-c0 <=> H+-c0 + NADH-c0 + 3,4-Dihydroxymandelaldehyde-c0 | cytosol | 1.1.1.1 | NZ_KI912532_1_1578478_1579611 | -
3-Methylbutanol:NAD(P) oxidoreductase | NAD-c0 + Isoamyl alcohol-c0 <=> H+-c0 + NADH-c0 + 3-Methylbutanal-c0 | cytosol | 1.1.1.1 | NZ_KI912532_1_1578478_1579611 | -
1-hydroxymethylnaphthalene:NAD+ oxidoreductase | NAD-c0 + 1-Naphthalenemethanol <=> H+-c0 + NADH-c0 + 1-Naphthaldehyde | cytosol | 1.1.1.1 | NZ_KI912532_1_1578478_1579611 | -
(2-naphthyl)methanol:NAD+ oxidoreductase | NAD-c0 + (2-Naphthyl)methanol <=> H+-c0 + NADH-c0 + 2-Naphthaldehyde | cytosol | 1.1.1.1 | NZ_KI912532_1_1578478_1579611 | -
alcophosphamide:NAD+ oxidoreductase | H+-c0 + NADH-c0 + Aldophosphamide <=> NAD-c0 + Alcophosphamide | cytosol | 1.1.1.1 | NZ_KI912532_1_1578478_1579611 | -
2-phenyl-1,3-propanediol monocarbamate:NAD+ oxidoreductase | NAD-c0 + 2-Phenyl-1,3-propanediol monocarbamate <=> H+-c0 + NADH-c0 + 3-Carbamoyl-2-phenylpropionaldehyde | cytosol | 1.1.1.1 | NZ_KI912532_1_1578478_1579611 | -
4-hydroxy-5-phenyltetrahydro-1,3-oxazin-2-one:NAD+ oxidoreductase | NAD-c0 + 4-Hydroxy-5-phenyltetrahydro-1,3-oxazin-2-one <=> H+-c0 + NADH-c0 + 5-Phenyl-1,3-oxazinane-2,4-dione | cytosol | 1.1.1.1 | NZ_KI912532_1_1578478_1579611 | -
trans-3-Chloro-2-propene-1-ol:NAD+ oxidoreductase | NAD-c0 + trans-3-Chloro-2-propene-1-ol <=> H+-c0 + NADH-c0 + 3-Chloroallyl aldehyde | cytosol | 1.1.1.1 | NZ_KI912532_1_1578478_1579611 | -
cis-3-Chloro-2-propene-1-ol:NAD+ oxidoreductase | NAD-c0 + cis-3-Chloro-2-propene-1-ol <=> H+-c0 + NADH-c0 + cis-3-Chloroallyl aldehyde | cytosol | 1.1.1.1 | NZ_KI912532_1_1578478_1579611 | -
aminoacetone:oxygen oxidoreductase(deaminating) | H2O-c0 + O2-c0 + Aminoacetone-c0 => H2O2-c0 + NH3-c0 + 2-Oxopropanal-c0 | cytosol | 1.4.3.4, 1.4.3.9 | NZ_KI912532_1_389072_387834 | -
4-[(1R)-2-Amino-1-hydroxyethyl]-1,2-benzenediol:oxygen oxidoreductase(deaminating)(flavin-containing) | H2O-c0 + O2-c0 + Arterenol-c0 => H2O2-c0 + NH3-c0 + 3,4-Dihydroxymandelaldehyde-c0 | cytosol | 1.4.3.4, 1.4.3.9 | NZ_KI912532_1_389072_387834 | -
Phenethylamine:oxygen oxidoreductase (deaminating) | H2O-c0 + O2-c0 + Phenethylamine-c0 => H2O2-c0 + NH3-c0 + alpha-Tolualdehyde-c0 | cytosol | 1.4.3.4, 1.4.3.9 | NZ_KI912532_1_389072_387834 | -
5-Hydroxytryptamine:oxygen oxidoreductase(deaminating)(flavin-containing) | H2O-c0 + O2-c0 + Serotonin-c0 => H2O2-c0 + NH3-c0 + 5-Hydroxyindoleacetaldehyde-c0 | cytosol | 1.4.3.4, 1.4.3.9 | NZ_KI912532_1_389072_387834 | -
N-Acetylputrescine:oxygen oxidoreductase(deaminating)(flavin-containing) | H2O-c0 + O2-c0 + N-Acetylputrescine-c0 => H2O2-c0 + NH3-c0 + N4-Acetylaminobutanal-c0 | cytosol | 1.4.3.4, 1.4.3.9 | NZ_KI912532_1_389072_387834 | -
4-(2-Aminoethyl)-1,2-benzenediol:oxygen oxidoreductase(deaminating)(flavin-containing) | H2O-c0 + O2-c0 + Dopamine-c0 => H2O2-c0 + NH3-c0 + Protocatechuatealdehyde-c0 | cytosol | 1.4.3.4, 1.4.3.9 | NZ_KI912532_1_389072_387834 | -
N-Methylhistamine:oxygen oxidoreductase (deaminating) (copper-containing) | H2O-c0 + O2-c0 + 3-Methylhistamine-c0 => H2O2-c0 + NH3-c0 + Methylimidazoleacetaldehyde | cytosol | 1.4.3.4, 1.4.3.9 | NZ_KI912532_1_389072_387834 | -
3-Methoxytyramine:oxygen oxidoreductase (deaminating) (copper-containing) | H2O-c0 + O2-c0 + 3-Methoxytyramine-c0 => H2O2-c0 + NH3-c0 + 3-Methoxy-4-hydroxyphenylacetaldehyde-c0 | cytosol | 1.4.3.4, 1.4.3.9 | NZ_KI912532_1_389072_387834 | -
L-Normetanephrine:oxygen oxidoreductase (deaminating) (copper-containing) | H2O-c0 + O2-c0 + L-Normetanephrine-c0 => H2O2-c0 + NH3-c0 + 3-Methoxy-4-hydroxyphenylglycolaldehyde | cytosol | 1.4.3.4, 1.4.3.9 | NZ_KI912532_1_389072_387834 | -

Genes: NZ_KI912532_1_1578478_1579611, NZ_KI912532_1_2258826_2259962, NZ_KI912532_1_389072_387834